metacyc:NAD biosynthesis I (from aspartate) in Escherichia coli K-12
Subsystem of Escherichia coli str. K-12 substr. MG1655 (brsynth/rpExtractSink), a genome-scale metabolic model of Escherichia coli K-12. It holds 5 reactions and 5 genes.
The model file names no subsystems; reactions are grouped by the subsystem or pathway that their identifiers have in BiGG, VMH, KEGG or MetaCyc, so a group may be only a fragment of its pathway.

1. RE5F51FCF, EC 1.4.3.16
   O2 + L-aspartate => H2O2 + iminosuccinate  (cytoplasm)
   Genes: NADB_ECOLI

2. RB47E9088, EC 2.5.1.72
   iminosuccinate + dihydroxyacetone phosphate => H(+) + 2 H2O + quinolinate + phosphate  (cytoplasm)
   Genes: NADA_ECOLI

3. R5C5A25C0, EC 2.4.2.19
   2 H(+) + quinolinate + 5-phospho-alpha-D-ribose 1-diphosphate => diphosphate + CO2 + nicotinate beta-D-ribonucleotide  (cytoplasm)
   Genes: NADC_ECOLI

4. RF1991C64, EC 2.7.7.1, 2.7.7.18
   diphosphate + deamido-NAD(+) <=> H(+) + nicotinate beta-D-ribonucleotide + ATP  (cytoplasm)
   Genes: NADD_ECOLI

5. RF4D371BC, EC 6.3.1.5, 6.3.5.1
   NH4(+) + ATP + deamido-NAD(+) => H(+) + diphosphate + AMP + NAD(+)  (cytoplasm)
   Genes: NADE_ECOLI